Terpenoid backbone biosynthesis in Bacillus tuaregi
Subsystem of 1816695.3 (emmamglass/ProbioticsAndWomensHealth), a genome-scale metabolic model of Bacillus tuaregi. It holds 14 reactions and 22 genes.
The model file names no subsystems; reactions are grouped by the subsystem or pathway that their identifiers have in BiGG, VMH, KEGG or MetaCyc, so a group may be only a fragment of its pathway.
Identifiers like azz:DEW08_08080 are KEGG genes, often of other species, which seem to stand in for this genome's matching genes.

1. (E)-4-hydroxy-3-methylbut-2-en-1-yl-diphosphate:oxidized ferredoxin, EC 1.17.7.1
   2-C-methyl-D-erythritol2-4-cyclodiphosphate + 2 H+ + 2 Reducedferredoxin <=> H2O + 1-Hydroxy-2-methyl-2-butenyl 4-diphosphate + 2 Oxidizedferredoxin  (cytosol)
   Genes: azz:DEW08_08080 or bmet:BMMGA3_11810

2. (E)-4-hydroxy-3-methylbut-2-en-1-yl diphosphate reductase, EC 1.17.1.2
   1-Hydroxy-2-methyl-2-butenyl 4-diphosphate + NADH + H+ => H2O + NAD + DMAPP  (cytosol)
   Genes: bon:A361_21020 or piv:NCTC13079_00754 or mthz:MOTHA_c14000

3. Isopentenylpyrophosphate Isomerase, EC 5.3.3.2
   Isopentenyldiphosphate <=> DMAPP  (cytosol)
   Genes: bon:A361_19545

4. (2E,6E)-farnesyl diphosphate synthetase, EC 2.5.1.1
   Isopentenyldiphosphate + DMAPP => PPi + H+ + Geranyldiphosphate  (cytosol)
   Genes: meye:TL18_07240 or bacq:DOE78_16845 or apak:AP3564_17835

5. (2E,6E)-farnesyl diphosphate synthase, EC 2.5.1.10
   Geranyldiphosphate + Isopentenyldiphosphate => PPi + H+ + Farnesyldiphosphate  (cytosol)
   Genes: meye:TL18_07240 or bacq:DOE78_16845 or apak:AP3564_17835

6. Heppp Synthase, EC 2.5.1.30
   Farnesyldiphosphate + 4 Isopentenyldiphosphate => all-trans-Heptaprenyl diphosphate + 4 PPi + 4 H+  (cytosol)
   Genes: bwh:A9C19_17075 or bmet:BMMGA3_10770 or bco:Bcell_0910 or bif:N288_17040 or sth:STH903

7. Trans,Trans-Farnesyl-Diphosphate:Isopentenyl-Diphosphate Farnesyltranstransferase, EC 2.5.1.29
   Isopentenyldiphosphate + Farnesyldiphosphate => PPi + H+ + Geranylgeranyl diphosphate  (cytosol)
   Genes: meye:TL18_07240 or bacq:DOE78_16845 or apak:AP3564_17835

8. (E)-4-hydroxy-3-methylbut-2-en-1-yl diphosphate reductase, EC 1.17.1.2
   NADPH + H+ + 1-Hydroxy-2-methyl-2-butenyl 4-diphosphate => H2O + NADP + Isopentenyldiphosphate  (cytosol)
   Genes: bon:A361_21020 or piv:NCTC13079_00754 or mthz:MOTHA_c14000

9. Di-Trans,Poly-Cis-Decaprenyl-Diphosphate:Isopentenyl-Diphosphate, EC 2.5.1.31
   trans,trans,cis-Geranylgeranyl diphosphate + 7 Isopentenyldiphosphate => 7 PPi + 7 H+ + Bactoprenyl diphosphate  (cytosol)
   Genes: bcir:C2I06_04980 or bacq:DOE78_08340

10. 1-Deoxy-D-xylulose-5-phosphate isomeroreductase, EC 1.1.1.267
   2-C-methyl-D-erythritol4-phosphate + NADP <=> 1-deoxy-D-xylulose5-phosphate + NADPH + H+  (cytosol)
   Genes: psim:KR76_10670 or nmk:CHR53_09690

11. Cdp-Me Kinase, EC 2.7.1.148
   4--cytidine5-diphospho-2-C-methyl-D-erythritol + ATP <=> 2-phospho-4--cytidine5-diphospho-2-C-methyl-D-erythritol + ADP + H+  (cytosol)
   Genes: nmk:CHR53_00280

12. Atp:(R)-5-Phosphomevalonate Phosphotransferase, EC 2.7.4.2
   5-phosphomevalonate + ATP + H+ <=> ADP + 5-diphosphomevalonate  (cytosol)
   Genes: spae:E2C16_15395

13. Atp:(R)-5-Diphosphomevalonate Carboxy-Lyase (Adding Atp; Isopentenyl-Diphosphate-Forming), EC 4.1.1.33
   5-diphosphomevalonate + ATP => Isopentenyldiphosphate + ADP + Phosphate + CO2  (cytosol)
   Genes: bthv:CQJ30_02490

14. 2-C-methyl-D-erythritol 2,4-cyclodiphosphate synthase, EC 4.6.1.12
   CMP + 2-C-methyl-D-erythritol2-4-cyclodiphosphate => 2-phospho-4--cytidine5-diphospho-2-C-methyl-D-erythritol  (cytosol)
   Genes: bon:A361_00615